# Cardiolipin Biosynthesis CL(i-16:0/i-16:0/a-17:0/i-19:0) (PW546406)

Organism: Mus musculus
Category: Metabolic
Propagated by homology from PW467262

## Description
Cardiolipin (CL) is an important component of the inner mitochondrial membrane where it constitutes about 20% of the total lipid composition. It is essential for the optimal function of numerous enzymes that are involved in mitochondrial energy metabolism (Wikipedia). Cardiolipin biosynthesis occurs mainly in the mitochondria, but there also exists an alternative synthesis route for CDP-diacylglycerol that takes place in the endoplasmic reticulum. This second route may supplement this pathway. All membrane-localized enzymes are coloured dark green in the image. First, dihydroxyacetone phosphate (or glycerone phosphate) from glycolysis is used by the cytosolic enzyme glycerol-3-phosphate dehydrogenase [NAD(+)] to synthesize sn-glycerol 3-phosphate. Second, the mitochondrial outer membrane enzyme glycerol-3-phosphate acyltransferase esterifies an acyl-group to the sn-1 position of sn-glycerol 3-phosphate to form 1-acyl-sn-glycerol 3-phosphate (lysophosphatidic acid or LPA). Third, the enzyme 1-acyl-sn-glycerol-3-phosphate acyltransferase converts LPA into phosphatidic acid (PA or 1,2-diacyl-sn-glycerol 3-phosphate) by esterifying an acyl-group to the sn-2 position of the glycerol backbone. PA is then transferred to the inner mitochondrial membrane to continue cardiolipin synthesis. Fourth, magnesium-dependent phosphatidate cytidylyltransferase catalyzes the conversion of PA into CDP-diacylglycerol. Fifth, CDP-diacylglycerol--glycerol-3-phosphate 3-phosphatidyltransferase synthesizes phosphatidylglycerophosphate (PGP). Sixth, phosphatidylglycerophosphatase and protein-tyrosine phosphatase dephosphorylates PGP to form phosphatidylglycerol (PG). Last, cardiolipin synthase catalyzes the synthesis of cardiolipin by transferring a phosphatidyl group from a second CDP-diacylglycerol to PG. It requires a divalent metal cation cofactor.

## Reactions among these elements
1. Dihydroxyacetone phosphate + NADH => Glycerol 3-phosphate + NAD; enzyme: Glycerol-3-phosphate dehydrogenase [NAD(+)], cytoplasmic (Gpd1)

## Proteins
Glycerol-3-phosphate dehydrogenase [NAD(+)], cytoplasmic (Gpd1, P13707); Glycerol-3-phosphate dehydrogenase [NAD(+)], cytoplasmic (Gpd1, Q5DTS5); 1-Acyl-sn-glycerol-3-phosphate acyltransferase epsilon (Agpat5, Q9D1E8); 1-acyl-sn-glycerol-3-phosphate acyltransferase epsilon (Agpat5, Q8CGN6); Phosphatidate cytidylyltransferase 2 (Cds2, Q99L43); Phosphatidate cytidylyltransferase 2 (Cds2, Q6NSU1); CDP-diacylglycerol--glycerol-3-phosphate 3-phosphatidyltransferase, mitochondrial (Pgs1, Q8BHF7); CDP-diacylglycerol--glycerol-3-phosphate 3-phosphatidyltransferase, mitochondrial (Pgs1, Q8R4R7); Phosphatidylglycerophosphatase and protein-tyrosine phosphatase 1 (Ptpmt1, Q66GT5); Phosphatidylglycerophosphatase and protein-tyrosine phosphatase 1 (Ptpmt1, Q9D622); Glycerol-3-phosphate acyltransferase; Cardiolipin synthase

## Genes in the diagram
Gpam, Crls1

## Metabolites
CDP-DG(a-17:0/i-19:0); CDP-DG(i-16:0/i-16:0); Coenzyme A; Cytidine monophosphate; Cytidine triphosphate; Dihydroxyacetone phosphate; Glycerol 3-phosphate; Hydrogen Ion; Isohexadecanoyl-CoA; NAD; NADH; PG(16:0/16:0); Phosphate; Pyrophosphate; Water